bg11-EX_photon_e159.35-EX_no3_e0.08-no_N_3d_28Context_Model (extrevaro/e-merlin): Exchange and demand reactions
Organism: an organism or community that the file does not name
19 reactions.

Boundary reactions, extracellular space, enters the system: Light.

Boundary reactions, extracellular space, both ways: Calcium; Co2+; H+; H2O; O2; CO2; Nitrate; Potassium; Sulfate; Phosphate; Molybdate; Iron (Fe3+); Fe2+; Sodium; Manganese; Magnesium; Copper; Zinc.